Amino acid metabolism: Lysine degradation in Thalassiosira pseudonana
Subsystem of Thalassiosira pseudonana CCMP 1335, acclimated to 200 umol photons m-2 s-1 (jzavorskas/GCB_Diatom), a genome-scale metabolic model of Thalassiosira pseudonana. It holds 8 reactions and 13 genes.

1. L-lysine-alpha-ketoglutarate reductase, EC 1.5.1.8
   H+ + NADPH + 2-Oxoglutarate + L-Lysine → H2O + NADP+ + L-Saccharopine  (mitochondria)
   Genes: G_Thaps3a_261124
   Note: KEGG: R00716
BIOCYC: 1.5.1.8-RXN
MNXR: MNXR4762

2. Aminoadipic semialdehyde synthase, EC 1.5.1.9
   H2O + NAD+ + L-Saccharopine → H+ + NADH + L-Glutamate + L-2-Aminoadipate 6-semialdehyde  (mitochondria)
   Genes: G_Thaps3a_261124
   Note: KEGG: R02313
BIOCYC: 1.5.1.9-RXN
MNXR: MNXR70279

3. L-aminoadipate-semialdehyde dehydrogenase (NADPH), EC 1.2.1.31
   H2O + NADP+ + L-2-Aminoadipate 6-semialdehyde → 2 H+ + NADPH + L-2-Aminoadipate  (cytosol)
   Genes: G_Thaps3a_35420
   Note: KEGG: R03103
BIOCYC: 1.2.1.31-RXN
MNXR: MNXR70145

4. 2-aminoadipate transaminase, EC 2.6.1.39
   2-Oxoglutarate + L-2-Aminoadipate → L-Glutamate + 2-Oxoadipate  (cytosol)
   Genes: G_Thaps3a_2920 or G_Thaps3a_35402 or G_Thaps3a_22078 or G_Thaps3a_257820
   Note: KEGG: R01939
BIOCYC: 2-AMINOADIPATE-AMINOTRANSFERASE-RXN
MNXR: MNXR30562

5. L-aminoadipate-semialdehyde dehydrogenase (NADH), EC 1.2.1.31
   H2O + NAD+ + L-2-Aminoadipate 6-semialdehyde → 2 H+ + NADH + L-2-Aminoadipate  (cytosol)
   Genes: G_Thaps3a_35420
   Note: KEGG: R03102
BIOCYC: ALLYSINE-DEHYDROG-RXN
MNXR: MNXR68238

6. 2-oxoadipate dehydrogenase, EC 1.2.4.2, 2.3.1.61
   NAD+ + CoA + 2-Oxoadipate → NADH + CO2 + Glutaryl-CoA  (mitochondria)
   Genes: (G_Thaps3a_269718 and G_Thaps3a_714) or (G_Thaps3a_269718 and Thaps3a_269632_42131_29749_24531_263919_42132_259230_267200_42130_26397) or (G_Thaps3a_269718 and G_Thaps3a_29747_29748) or (G_Thaps3a_269718 and G_Thaps3a_24532)
   Note: NOTES: Schober, et al. (2019) verified Thaps3a_714 localization to mitochondria.
KEGG: R01933
BIOCYC: 2-KETO-ADIPATE-DEHYDROG-RXN
REFERENCES: 10.1093/pcp/pcz097
MNXR: MNXR103

7. Glutaryl-CoA dehydrogenase, EC 1.3.8.6
   H+ + FAD, oxidized + Glutaryl-CoA → CO2 + FADH2, reduced + (2E)-butenoyl-CoA (Crotonyl-CoA)  (mitochondria)
   Genes: G_Thaps3a_23830
   Note: KEGG: R02487
MNXR: MNXR83034

8. Methylglutaconyl-coa hydratase, EC 1.3.8.6
   H2O + 3-Methylglutaconyl-CoA ⇌ (S)-3-Hydroxy-3-methylglutaryl-CoA  (mitochondria)
   Genes: G_THAPSDRAFT_34511

Genes: G_Thaps3a_261124, G_Thaps3a_35420, G_Thaps3a_269718, G_Thaps3a_714, Thaps3a_269632_42131_29749_24531_263919_42132_259230_267200_42130_26397, G_Thaps3a_29747_29748, G_Thaps3a_24532, G_Thaps3a_23830, G_Thaps3a_2920, G_Thaps3a_35402, G_Thaps3a_22078, G_Thaps3a_257820, G_THAPSDRAFT_34511